# Cardiolipin Biosynthesis CL(16:1(9Z)/22:5(4Z,7Z,10Z,13Z,16Z)/20:2(11Z,14Z)/16:1(9Z)) (SMP0211435)

Organism: Homo sapiens
Category: Metabolic

## Summary
Cardiolipin (CL) is an important component of the inner mitochondrial membrane where it constitutes about 20% of the total lipid composition. It is essential for the optimal function of numerous enzymes that are involved in mitochondrial energy metabolism (Wikipedia). Cardiolipin biosynthesis occurs mainly in the mitochondria, but there also exists an alternative synthesis route for CDP-diacylglycerol that takes place in the endoplasmic reticulum. This second route may supplement this pathway. All membrane-localized enzymes are coloured dark green in the image. First, dihydroxyacetone phosphate (or glycerone phosphate) from glycolysis is used by the cytosolic enzyme glycerol-3-phosphate dehydrogenase [NAD(+)] to synthesize sn-glycerol 3-phosphate. Second, the mitochondrial outer membrane enzyme glycerol-3-phosphate acyltransferase esterifies an acyl-group to the sn-1 position of sn-glycerol 3-phosphate to form 1-acyl-sn-glycerol 3-phosphate (lysophosphatidic acid or LPA). Third, the enzyme 1-acyl-sn-glycerol-3-phosphate acyltransferase converts LPA into phosphatidic acid (PA or 1,2-diacyl-sn-glycerol 3-phosphate) by esterifying an acyl-group to the sn-2 position of the glycerol backbone. PA is then transferred to the inner mitochondrial membrane to continue cardiolipin synthesis. Fourth, magnesium-dependent phosphatidate cytidylyltransferase catalyzes the conversion of PA into CDP-diacylglycerol. Fifth, CDP-diacylglycerol--glycerol-3-phosphate 3-phosphatidyltransferase synthesizes phosphatidylglycerophosphate (PGP). Sixth, phosphatidylglycerophosphatase and protein-tyrosine phosphatase dephosphorylates PGP to form phosphatidylglycerol (PG). Last, cardiolipin synthase catalyzes the synthesis of cardiolipin by transferring a phosphatidyl group from a second CDP-diacylglycerol to PG. It requires a divalent metal cation cofactor.

## Proteins
Glycerol-3-phosphate dehydrogenase [NAD(+)], cytoplasmic (GPD1, P21695); 1-Acyl-sn-glycerol-3-phosphate acyltransferase epsilon (AGPAT5, Q9NUQ2); Phosphatidate cytidylyltransferase 2 (CDS2, O95674); CDP-diacylglycerol--glycerol-3-phosphate 3-phosphatidyltransferase, mitochondrial (PGS1, Q32NB8); Phosphatidylglycerophosphatase and protein-tyrosine phosphatase 1 (PTPMT1, Q8WUK0); Cardiolipin synthase (CRLS1, Q9UJA2); Glycerol-3-phosphate acyltransferase

## Genes in the diagram
GPAM

## Metabolites
CDP-DG(16:1(9Z)/22:5(4Z,7Z,10Z,13Z,16Z)); Coenzyme A; Cytidine monophosphate; Cytidine triphosphate; Dihydroxyacetone phosphate; Glycerol 3-phosphate; Hydrogen Ion; LysoPA(16:1(9Z)/0:0); NAD; NADH; Osbondoyl-CoA; PA(16:1(9Z)/22:5(4Z,7Z,10Z,13Z,16Z)); PG(16:0/16:0); PGP(16:1(9Z)/22:5(4Z,7Z,10Z,13Z,16Z)); Phosphate; Pyrophosphate; Water

## Reactions among these elements
1. Dihydroxyacetone phosphate + NADH => Glycerol 3-phosphate + NAD; enzyme: Glycerol-3-phosphate dehydrogenase [NAD(+)], cytoplasmic (GPD1)
2. LysoPA(16:1(9Z)/0:0) + Osbondoyl-CoA => PA(16:1(9Z)/22:5(4Z,7Z,10Z,13Z,16Z)) + Coenzyme A; enzyme: 1-Acyl-sn-glycerol-3-phosphate acyltransferase epsilon (AGPAT5)
3. Cytidine triphosphate + PA(16:1(9Z)/22:5(4Z,7Z,10Z,13Z,16Z)) => Pyrophosphate + CDP-DG(16:1(9Z)/22:5(4Z,7Z,10Z,13Z,16Z)); enzyme: Phosphatidate cytidylyltransferase 2 (CDS2)
4. CDP-DG(16:1(9Z)/22:5(4Z,7Z,10Z,13Z,16Z)) + Glycerol 3-phosphate => PGP(16:1(9Z)/22:5(4Z,7Z,10Z,13Z,16Z)) + Cytidine monophosphate; enzyme: CDP-diacylglycerol--glycerol-3-phosphate 3-phosphatidyltransferase, mitochondrial (PGS1)

## References
PMID 16678169, PMID 21173190, PMID 22409430, PMID 16460752, PMID 24549054, PMID 7772607, PMID 14702039, PMID 17974005